Cardiolipin Biosynthesis CL(i-13:0/i-13:0/a-25:0/i-24:0) (SMP0057313, PW058234)

Organism: Homo sapiens
Category: Metabolite Pathway / Disease

Description
Cardiolipin (CL) is an important component of the inner mitochondrial membrane where it constitutes about 20% of the total lipid composition. It is essential for the optimal function of numerous enzymes that are involved in mitochondrial energy metabolism. (Wikipedia) Cardiolipin biosynthesis occurs mainly in the mitochondria, but there also exists an alternative synthesis route for CDP-diacylglycerol that takes place in the endoplasmic reticulum. This second route may supplement this pathway. All membrane-localized enzymes are coloured dark green in the image. First, dihydroxyacetone phosphate (or glycerone phosphate) from glycolysis is used by the cytosolic enzyme glycerol-3-phosphate dehydrogenase [NAD(+)] to synthesize sn-glycerol 3-phosphate. Second, the mitochondrial outer membrane enzyme glycerol-3-phosphate acyltransferase esterifies an acyl-group to the sn-1 position of sn-glycerol 3-phosphate to form 1-acyl-sn-glycerol 3-phosphate (lysophosphatidic acid or LPA). Third, the enzyme 1-acyl-sn-glycerol-3-phosphate acyltransferase converts LPA into phosphatidic acid (PA or 1,2-diacyl-sn-glycerol 3-phosphate) by esterifying an acyl-group to the sn-2 position of the glycerol backbone. PA is then transferred to the inner mitochondrial membrane to continue cardiolipin synthesis. Fourth, magnesium-dependent phosphatidate cytidylyltransferase catalyzes the conversion of PA into CDP-diacylglycerol. Fifth, CDP-diacylglycerol--glycerol-3-phosphate 3-phosphatidyltransferase synthesizes phosphatidylglycerophosphate (PGP). Sixth, phosphatidylglycerophosphatase and protein-tyrosine phosphatase dephosphorylates PGP to form phosphatidylglycerol (PG). Last, cardiolipin synthase catalyzes the synthesis of cardiolipin by transferring a phosphatidyl group from a second CDP-diacylglycerol to PG. It requires a divalent metal cation cofactor. Newly synthesized cardiolipins undergo remodeling, a process carried out by the enzyme tafazzin. A mutated tafazzin gene disrupts this post-synthetic remodeling and causes Barth syndrome (BTHS), an X-linked human disease (PMID: 16973164). BTHS patients seem to lack acyl specificity and consequently, many potential cardiolipin species can exist (PMID: 16226238).

Reactions
1. NADH + Dihydroxyacetone phosphate + Hydrogen Ion => NAD + Glycerol 3-phosphate; enzyme: Glycerol-3-phosphate dehydrogenase [NAD(+)], cytoplasmic (GPD1)
2. Isotridecanoyl-CoA + Glycerol 3-phosphate => Coenzyme A + LPA(i-13:0/0:0); enzyme: Glycerol-3-phosphate acyltransferase 1, mitochondrial (GPAM)
3. LPA(i-13:0/0:0) + Isotridecanoyl-CoA => Coenzyme A + PA(i-13:0/i-13:0); enzyme: 1-acyl-sn-glycerol-3-phosphate acyltransferase epsilon (AGPAT5)
4. Cytidine triphosphate + PA(i-13:0/i-13:0) => CDP-DG(i-13:0/i-13:0) + Pyrophosphate; enzyme: Phosphatidate cytidylyltransferase 2 (CDS2); EC 2.7.7.41
5. CDP-DG(i-13:0/i-13:0) + Glycerol 3-phosphate => Cytidine monophosphate + PGP(i-13:0/i-13:0); enzyme: CDP-diacylglycerol--glycerol-3-phosphate 3-phosphatidyltransferase, mitochondrial (PGS1); EC 2.7.8.5
6. Water + PGP(i-13:0/i-13:0) => Phosphate + PG(i-13:0/i-13:0); enzyme: Phosphatidylglycerophosphatase and protein-tyrosine phosphatase 1 (PTPMT1)
7. CDP-DG(a-25:0/i-24:0) + PG(i-13:0/i-13:0) => Cytidine monophosphate + CL(i-13:0/i-13:0/a-25:0/i-24:0); enzyme: Cardiolipin synthase (CRLS1)

Linked pathways
Glycolysis via Dihydroxyacetone phosphate

Proteins
Phosphatidate cytidylyltransferase 2 (CDS2, O95674); Cardiolipin synthase (CRLS1, Q9UJA2); CDP-diacylglycerol--glycerol-3-phosphate 3-phosphatidyltransferase, mitochondrial (PGS1, Q32NB8); Glycerol-3-phosphate acyltransferase 1, mitochondrial (GPAM, Q9HCL2); Glycerol-3-phosphate dehydrogenase [NAD(+)], cytoplasmic (GPD1, P21695); Phosphatidylglycerophosphatase and protein-tyrosine phosphatase 1 (PTPMT1, Q8WUK0); 1-acyl-sn-glycerol-3-phosphate acyltransferase epsilon (AGPAT5, Q9NUQ2)

Metabolites
CDP-DG(a-25:0/i-24:0); CDP-DG(i-13:0/i-13:0); CL(i-13:0/i-13:0/a-25:0/i-24:0); Coenzyme A; Cytidine monophosphate; Cytidine triphosphate; Dihydroxyacetone phosphate; Glycerol 3-phosphate; Hydrogen Ion; Isotridecanoyl-CoA; LPA(i-13:0/0:0); NAD; NADH; PA(i-13:0/i-13:0); PG(i-13:0/i-13:0); PGP(i-13:0/i-13:0); Phosphate; Pyrophosphate; Water

References
PMID 16678169, PMID 21173190, PMID 22409430, PMID 18238778, PMID 16460752, PMID 24549054, PMID 7772607, PMID 14702039, PMID 17974005